One subsystem of Agrobacterium_tumefaciens_str._C58_SEED_model (yw595/SEED), a genome-scale metabolic model of Agrobacterium fabrum str. C58: 7 reactions and 16 genes.
The model file names no subsystems; reactions are grouped by the subsystem or pathway that their identifiers have in BiGG, VMH, KEGG or MetaCyc, so a group may be only a fragment of its pathway.

1. dTTP:alpha-D-glucose-1-phosphate thymidylyltransferase, EC 2.7.7.33
   Glucose-1-phosphate + TTP <=> PPi + dTDPglucose  (cytosol)
   Genes: peg.4419

2. dTDPglucose 4,6-hydro-lyase, EC 4.2.1.46
   dTDPglucose => H2O + dTDP-4-oxo-6-deoxy-D-glucose  (cytosol)
   Genes: (peg.3155) or (peg.4421)

3. dTDP-4-dehydro-6-deoxy-D-glucose 3,5-epimerase, EC 5.1.3.13
   dTDP-4-oxo-6-deoxy-D-glucose <=> dTDP-4-oxo-L-rhamnose  (cytosol)
   Genes: (peg.4607) or (peg.4422)

4. dTDP-6-deoxy-L-mannose:NADP+ 4-oxidoreductase, EC 1.1.1.133
   NADP + dTDP-rhamnose <=> NADPH + H+ + dTDP-4-oxo-L-rhamnose  (cytosol)
   Genes: peg.4420

5. 1D-myo-Inositol 3-phosphate phosphahydrolase, EC 3.1.3.25
   H2O + Inositol 3-phosphate => Phosphate + H+ + L-Inositol  (cytosol)
   Genes: (peg.4380) or (peg.3582) or (peg.4594) or (peg.5352) or (peg.5387)

6. myo-Inositol:NAD+ 2-oxidoreductase, EC 1.1.1.18
   NAD + L-Inositol <=> NADH + H+ + 2-Inosose  (cytosol)
   Genes: (peg.5107) or (peg.3830) or (peg.3783) or (peg.4315)

7. ATP:D-glucose 6-phosphotransferase, EC 2.7.1.2
   ATP + D-Glucose <=> ADP + D-glucose-6-phosphate  (cytosol)
   Genes: peg.175

Genes: peg.4419, peg.4380, peg.3582, peg.4594, peg.5352, peg.5387, peg.5107, peg.3830, peg.3783, peg.4315, peg.3155, peg.4421, peg.4607, peg.4422, peg.175, peg.4420

Subsystem: Streptomycin biosynthesis